Valine, leucine, and isoleucine metabolism in Paraprevotella clara YIT 11840
Subsystem of AGORA 1.03 Paraprevotella clara YIT 11840, a genome-scale metabolic model of Paraprevotella clara YIT 11840. It holds 24 reactions and 16 genes.

1. dihydroxy-acid dehydratase (2,3-dihydroxy-3-methylbutanoate), EC 4.2.1.9
   (R)-2,3-Dihydroxy-3-methylbutanoate => 3-methyl-2-oxobutanoate + H2O  (cytosol)
   Genes: 762968.3.peg.1594

2. 3-methyl-2-oxobutanoate synthase
   3-Carboxy-3-hydroxy-4-methylpentanoate + CoA + H+ <=> 3-methyl-2-oxobutanoate + Acetyl-CoA + H2O  (cytosol)
   Genes: 762968.3.peg.3347

3. 2-oxoisovalerate dehydrogenase (acylating; 3-methyl-2-oxobutanoate), EC 1.2.1.25
   3-methyl-2-oxobutanoate + CoA + NAD+ => CO2 + isobutyryl-CoA(4-) + NADH  (cytosol)

4. Valine Transaminase, EC 2.6.1.42, 2.6.1.6
   2-Oxoglutarate + L-valine <=> 3-methyl-2-oxobutanoate + L-glutamate(1-)  (cytosol)
   Genes: 762968.3.peg.975

5. Isoleucine Transaminase, EC 2.6.1.42
   2-Oxoglutarate + L-isoleucine <=> 3-methyl-2-oxopentanoate + L-glutamate(1-)  (cytosol)
   Genes: 762968.3.peg.975

6. 2-oxoisovalerate dehydrogenase (acylating; 3-methyl-2-oxopentanoate), EC 1.2.1, 1.2.1.25
   3-methyl-2-oxopentanoate + CoA + NAD+ => 2-methylbutanoyl-CoA(4-) + CO2 + NADH  (cytosol)
   Genes: unknown gene

7. Leucine Transaminase, EC 2.6.1.42, 2.6.1.6, 2.6.1.67
   2-Oxoglutarate + L-leucine <=> 4-methyl-2-oxopentanoate + L-glutamate(1-)  (cytosol)
   Genes: 762968.3.peg.975

8. 2-oxoisovalerate dehydrogenase (acylating; 4-methyl-2-oxopentaoate), EC 1.2.1, 1.2.1.25
   4-methyl-2-oxopentanoate + CoA + NAD+ <=> CO2 + Isovaleryl-CoA + NADH  (cytosol)
   Genes: unknown gene

9. citramalate synthase
   Acetyl-CoA + H2O + pyruvate => (R)-2-Methylmalate + CoA + H+  (cytosol)
   Genes: 762968.3.peg.3344

10. 3-isopropylmalate dehydrogenase (EC 1.1.1.85)
   3-Carboxy-2-hydroxy-4-methylpentanoate + NAD+ <=> 3-Carboxy-4-methyl-2-oxopentanoate + H+ + NADH  (cytosol)
   Genes: 762968.3.peg.3343

11. 2-Oxo-4-methyl-3-carboxypentanoate decarboxylation, EC 1.1.1.85
   3-Carboxy-4-methyl-2-oxopentanoate + H+ => 4-methyl-2-oxopentanoate + CO2  (cytosol)
   Genes: g.27713.CDS.3360

12. 3-isopropylmalate dehydratase, EC 4.2.1.33
   3-Carboxy-2-hydroxy-4-methylpentanoate <=> 2-Isopropylmaleate + H2O  (cytosol)
   Genes: 762968.3.peg.3345 or 762968.3.peg.3346

13. 2-isopropylmalate hydratase, EC 4.2.1.33
   2-Isopropylmaleate + H2O <=> 3-Carboxy-3-hydroxy-4-methylpentanoate  (cytosol)
   Genes: g.27713.CDS.3180 or g.27713.CDS.3014 or (g.27713.CDS.3014 and g.27713.CDS.3180)

14. ketol-acid reductoisomerase (2,3-dihydroxy-3-methylbutanoate), EC 1.1.1.383, 1.1.1.86
   (R)-2,3-Dihydroxy-3-methylbutanoate + NADP+ <=> (S)-2-Acetolactate + H+ + NADPH  (cytosol)
   Genes: 762968.3.peg.1590

15. 2-Acetolactate pyruvate-lyase (carboxylating), EC 2.2.1.6
   (S)-2-Acetolactate + Thiamine diphosphate <=> Hydroxy ethyl Thiamin diphosphate + pyruvate  (cytosol)
   Genes: 762968.3.peg.1592 or 762968.3.peg.1593

16. (S)-2-Aceto-2-hydroxybutanoate pyruvate-lyase (carboxylating)
   2-Oxobutanoate + Hydroxy ethyl Thiamin diphosphate <=> (S)-2-Aceto-2-hydroxybutanoate + Thiamine diphosphate  (cytosol)
   Genes: 762968.3.peg.1592 or 762968.3.peg.1593

17. (S)-2-Aceto-2-hydroxybutanoate isomerase
   (S)-2-Aceto-2-hydroxybutanoate <=> (R)-3-Hydroxy-3-methyl-2-oxopentanoate  (cytosol)
   Genes: g.27713.CDS.1094 or g.27713.CDS.1094

18. (R)-2,3-Dihydroxy-3-methylpentanoate:NADP+ oxidoreductase
   (R)-2,3-Dihydroxy-3-methylpentanoate + NADP+ <=> (R)-3-Hydroxy-3-methyl-2-oxopentanoate + H+ + NADPH  (cytosol)
   Genes: g.27713.CDS.1094 or g.27713.CDS.1094

19. ketol-acid reductoisomerase (2-Acetolactate), EC 1.1.1.86
   (S)-2-Aceto-2-hydroxybutanoate + H+ + NADPH <=> (R)-2,3-Dihydroxy-3-methylpentanoate + NADP+  (cytosol)
   Genes: 762968.3.peg.1590

20. Dihydroxy-acid dehydratase (2,3-dihydroxy-3-methylpentanoate), EC 4.2.1.9
   (R)-2,3-Dihydroxy-3-methylpentanoate => 3-methyl-2-oxopentanoate + H2O  (cytosol)
   Genes: 762968.3.peg.1594

21. pyruvatethiamin diphosphate acetaldehydetransferase
   H+ + pyruvate + Thiamine diphosphate => CO2 + Hydroxy ethyl Thiamin diphosphate  (cytosol)
   Genes: 762968.3.peg.1592 or 762968.3.peg.1593

22. (S)-2-Acetolactate isomerase
   (S)-2-Acetolactate <=> 2-Oxo-3-hydroxyisovalerate  (cytosol)
   Genes: g.27713.CDS.1094

23. ketol-acid reductoisomerase (2,3-dihydroxy-3-methylbutanoate)
   (R)-2,3-Dihydroxy-3-methylbutanoate + NADP+ <=> 2-Oxo-3-hydroxyisovalerate + H+ + NADPH  (cytosol)
   Genes: 762968.3.peg.1590

24. Methylmalonyl Coenzyme A Decarboxylase, EC 4.1.1.41, 4.1.1.9
   H+ + (S)-methylmalonyl-CoA(5-) => CO2 + Propanoyl-CoA  (cytosol)
   Genes: g.27713.CDS.1220 or g.27713.CDS.571